Galactose metabolism in Gardnerella vaginalis
Subsystem of 2702.173 (emmamglass/Gardnerella_Pangenome), a genome-scale metabolic model of Gardnerella vaginalis. It holds 5 reactions and 7 genes.
The model file names no subsystems; reactions are grouped by the subsystem or pathway that their identifiers have in BiGG, VMH, KEGG or MetaCyc, so a group may be only a fragment of its pathway.
Identifiers like gva:HMPREF0424_1332 are KEGG genes, often of other species, which seem to stand in for this genome's matching genes.

- Sucrose + H2O <=> D-Fructose + ALPHA-D-GLUCOSE in the cytosol. Sucrose Alpha-Glucohydrolase (EC 3.2.1.10, 3.2.1.20, 3.2.1.26), encoded by gva:HMPREF0424_1332 or gwc:GWCH70_0704.
- beta-Lactose + H2O <=> beta D-Galactose + ALPHA-D-GLUCOSE in the cytosol. Lactose galactohydrolase (EC 3.2.1.108), encoded by bbf:BBB_0459.
- H2O => beta D-Galactose in the cytosol. Galactan Galactohydrolase (EC 3.2.1.145, 3.2.1.23), encoded by bbf:BBB_0459 or arh:AHiyo8_44430.
- UDP-glucose <=> UDP-galactose in the cytosol. 4-epimerase (EC 5.1.3.2), encoded by gva:HMPREF0424_1119.
- UDP-galactose <=> UDP-D-galacto-1,4-furanose in the cytosol. UDP-D-galactopyranose furanomutase (EC 5.4.99.9), encoded by lacy:A4V08_23345 or gva:HMPREF0424_1179.